NAD metabolism in Acinetobacter baumannii Naval 78
Subsystem of AGORA2 Acinetobacter baumannii Naval 78, a genome-scale metabolic model of Acinetobacter baumannii Naval 78, version 2.01. It holds 19 reactions and 19 genes.

1. L-aspartate oxidase, EC 1.4.3.16
   L-aspartate + H2O + O2 -> Hydrogen peroxide + Ammonium + Oxaloacetate  (cytosol)
   Genes: ACINNAV78_RS09375
   MetaNetX MNXR81763

2. L-aspartate oxidase, EC 1.4.3.16
   L-aspartate + Fumarate -> H+ + Iminoaspartate + Succinate  (cytosol)

3. quinolinate synthase, EC 4.1.99.-
   Dihydroxyacetone phosphate + Iminoaspartate -> 2 H2O + phosphate + quinolinate(2-)  (cytosol)
   Genes: 903936.3.2440.peg
   MetaNetX MNXR84092

4. Nicotinate-Nucleotide Diphosphorylase (Carboxylating), EC 2.4.2.19
   2 H+ + 5-Phospho-alpha-D-ribose 1-diphosphate + quinolinate(2-) -> CO2 + Nicotinate D-ribonucleotide + Diphosphate  (cytosol)
   Genes: 903936.3.717.peg
   Rhea 12736; KEGG R03348; MetaNetX MNXR101980

5. Nicotinate-Nucleotide Adenylyltransferase, EC 2.7.7.1, 2.7.7.18
   ATP + H+ + Nicotinate D-ribonucleotide -> Deamino-NAD+ + Diphosphate  (cytosol)
   Genes: 903936.3.908_6.peg
   Rhea 22863; KEGG R03005; MetaNetX MNXR101978

6. NAD synthase (nh3), EC 6.3.1.5, 6.3.5.1
   ATP + Deamino-NAD+ + Ammonium -> AMP + H+ + NAD+ + Diphosphate  (cytosol)
   Genes: 903936.3.2288.peg
   Rhea 21191; KEGG R00189; MetaNetX MNXR101897

7. NAD Synthase (Glutamine-Hydrolysing), EC 6.3.5.1
   ATP + Deamino-NAD+ + L-glutamine + H2O -> AMP + L-glutamate + H+ + NAD+ + Diphosphate  (cytosol)
   Genes: ACINNAV78_RS16270
   Rhea 24387; KEGG R00257; MetaNetX MNXR97678

8. Nicotinate-nucleotide dimethylbenzimidazole phosphoribosyltransferase, EC 2.4.2.21
   5,6-Dimethylbenzimidazole + Nicotinate D-ribonucleotide -> N1-(5-Phospho-alpha-D-ribosyl)-5,6-dimethylbenzimidazole + H+ + Nicotinate  (cytosol)
   Genes: ACINNAV78_RS07275
   MetaNetX MNXR3837

9. NAPRTase, EC 2.4.2.11
   H+ + Nicotinate + 5-Phospho-alpha-D-ribose 1-diphosphate -> Nicotinate D-ribonucleotide + Diphosphate  (cytosol)
   Genes: ACINNAV78_RS11390
   MetaNetX MNXR101910

10. Nicotinate D-Ribonucleotide Phosphohydrolase, EC 3.1.3.-, 3.1.3.5
   H2O + Nicotinate D-ribonucleotide -> Nicotinate D-ribonucleoside + phosphate  (cytosol)
   Genes: ACINNAV78_RS15245
   Rhea 30938; KEGG R03346; MetaNetX MNXR102027

11. nucleotide phosphatase, EC 2.4.2.1
   H+ + Nicotinate + alpha-D-Ribose 1-phosphate <-> Nicotinate D-ribonucleoside + phosphate  (cytosol)
   Genes: ACINNAV78_RS11555
   MetaNetX MNXR3856

12. L-aspartate oxidase, EC 1.4.3.16
   L-aspartate + O2 -> Hydrogen peroxide + H+ + Iminoaspartate  (cytosol)
   Genes: 903936.3.888.peg
   MetaNetX MNXR81767

13. NAD Kinase, EC 2.7.1.23
   ATP + NAD+ -> ADP + H+ + NADP+  (cytosol)
   Genes: ACINNAV78_RS10450
   Rhea 18632; KEGG R00104; MetaNetX MNXR101882

14. NAD kinase (dTTP), EC 2.7.1.23
   dTTP + NAD+ -> dTDP + H+ + NADP+  (cytosol)
   Genes: ACINNAV78_RS10450
   MetaNetX MNXR94325

15. Purine-Nucleoside Phosphorylase, EC 2.4.2.-, 2.4.2.1
   phosphate + N-Ribosylnicotinamide <-> H+ + Nicotinamide + alpha-D-Ribose 1-phosphate  (cytosol)
   Genes: ACINNAV78_RS11555
   KEGG R02294; MetaNetX MNXR103048

16. Nicotinamide Ribotide (NMN) Synthetase, EC 2.4.2.12
   H+ + Nicotinamide + 5-Phospho-alpha-D-ribose 1-diphosphate -> NMN + Diphosphate  (cytosol)
   Genes: ACINNAV78_RS23790
   Rhea 16152; KEGG R01271; MetaNetX MNXR101911

17. nicotinamide-nucleotide adenylyltransferase, EC 2.7.7.1, 2.7.7.18
   ATP + H+ + NMN -> NAD+ + Diphosphate  (cytosol)
   Genes: ACINNAV78_RS09470
   Rhea 21363; KEGG R00137; MetaNetX MNXR95841

18. nicotinamidase, EC 3.5.1.19
   H2O + Nicotinamide -> Nicotinate + Ammonium  (cytosol)
   Genes: ACINNAV78_RS11570
   MetaNetX MNXR83458

19. NAD(P) transhydrogenase (B-specific), EC 1.6.1.1
   NAD+ + NADPH <-> NADH + NADP+  (cytosol)
   Genes: ACINNAV78_RS10205 or (ACINNAV78_RS19205 or ACINNAV78_RS19200) or ACINNAV78_RS19210
   MetaNetX MNXR3771